Membrane Lipid Metabolism in an organism or community that the file does not name
Subsystem of BbovisT2Bo (maureencarey/paradigm), a genome-scale metabolic model of an organism or community that the file does not name. It holds 10 reactions and 2 genes.
The model file names no subsystems; reactions are grouped by the subsystem or pathway that their identifiers have in BiGG, VMH, KEGG or MetaCyc, so a group may be only a fragment of its pathway.

1. 3-hydroxy-myristoyl-ACP synthesis (KAS16)
   Dodecanoyl-ACP (n-C12:0ACP) + 2 H+ + Malonyl-[acyl-carrier protein] + Nicotinamide adenine dinucleotide phosphate - reduced => (R)-3-Hydroxytetradecanoyl-[acyl-carrier protein] + Acyl carrier protein + CO2 + Nicotinamide adenine dinucleotide phosphate  (cytosol)
   Genes: BBOV_III007020-t26_1-p1

2. Acetyl-CoA acyltransferase (hexadecanoyl-CoA), (r) (ACACT8r)
   3-Oxooctadecanoyl-CoA + Coenzyme A => Acetyl-CoA + Palmitoyl-CoA (n-C16:0CoA)  (cytosol)
   Genes: BBOV_I002980-t26_1-p1

3. Acetyl-CoA C-acyltransferase (butanoyl-CoA) (r) (ACACT2r), EC 2.3.1.16, 2.3.1.9
   Acetyl-CoA + Butanoyl-CoA => 3-Oxohexanoyl-CoA + Coenzyme A  (cytosol)
   Genes: BBOV_I002980-t26_1-p1

4. Acetyl-CoA C-acyltransferase (hexanoyl-CoA) (r) (ACACT3r), EC 2.3.1.9
   Acetyl-CoA + Hexanoyl-CoA (n-C6:0CoA) => 3-Oxooctanoyl-CoA + Coenzyme A  (cytosol)
   Genes: BBOV_I002980-t26_1-p1

5. Acetyl-CoA C-acyltransferase (3-oxovaleryl-CoA) (VCACT)
   Acetyl-CoA + Propanoyl-CoA => 3-Ocopentanoyl-CoA + Coenzyme A  (cytosol)
   Genes: BBOV_I002980-t26_1-p1

6. Acetyl-CoA C-acetyltransferase (ACACT1r), EC 2.3.1.9
   2 Acetyl-CoA => Acetoacetyl-CoA + Coenzyme A  (cytosol)
   Genes: BBOV_I002980-t26_1-p1

7. Acetyl-CoA C-acyltransferase (octanoyl-CoA) (r) (ACACT4r), EC 2.3.1.16, 2.3.1.9
   Acetyl-CoA + Octanoyl-CoA (n-C8:0CoA) => 3-Oxodecanoyl-CoA + Coenzyme A  (cytosol)
   Genes: BBOV_I002980-t26_1-p1

8. Acetyl-CoA C-acyltransferase (decanoyl-CoA) (r) (ACACT5r), EC 2.3.1.9
   Acetyl-CoA + Decanoyl-CoA (n-C10:0CoA) => 3-Oxododecanoyl-CoA + Coenzyme A  (cytosol)
   Genes: BBOV_I002980-t26_1-p1

9. Acetyl-CoA C-acyltransferase (dodecanoyl-CoA) (r) (ACACT6r), EC 2.3.1.16, 2.3.1.9
   Acetyl-CoA + Dodecanoyl-CoA (n-C12:0CoA) => 3-Oxotetradecanoyl-CoA + Coenzyme A  (cytosol)
   Genes: BBOV_I002980-t26_1-p1

10. Acetyl-CoA C-acyltransferase (tetradecanoyl-CoA) (r) (ACACT7r), EC 2.3.1.16, 2.3.1.155, 2.3.1.9
   Acetyl-CoA + Tetradecanoyl-CoA (n-C14:0CoA) => 3-Oxohexadecanoyl-CoA + Coenzyme A  (cytosol)
   Genes: BBOV_I002980-t26_1-p1

Genes: BBOV_I002980-t26_1-p1, BBOV_III007020-t26_1-p1